Biosynthesis of secondary metabolites - Campylobacter jejuni subsp. jejuni 00-6200 (part 2 of 2)
KEGG pathway cjw01110
Organism: Campylobacter jejuni subsp. jejuni 00-6200 (Prokaryotes > Bacteria > Campylobacterota > Campylobacter)
Genes are placed on KEGG's reference pathway by orthology. The organism may not use every step.

## Further reactions
  Prephenate <=> Phenylpyruvate. Prephenate <=> Phenylpyruvate + H2O + CO2 (R01373, EC 4.2.1.51). Catalysed by chorismate mutase / prephenate dehydratase: PJ18_01515.
  Phenylpyruvate <=> L-Phenylalanine. L-Phenylalanine + 2-Oxoglutarate <=> Phenylpyruvate + L-Glutamate (R00694, EC 2.6.1.1, 2.6.1.9). Catalysed by aspartate aminotransferase: PJ18_03755; histidinol-phosphate aminotransferase: PJ18_01520.
  L-Arogenate <=> L-Phenylalanine. L-Arogenate <=> L-Phenylalanine + H2O + CO2 (R00691, EC 4.2.1.51). Catalysed by chorismate mutase / prephenate dehydratase: PJ18_01515.
  trans,trans-Farnesyl diphosphate <=> di-trans,poly-cis-Undecaprenyl diphosphate. trans,trans-Farnesyl diphosphate + 8 Isopentenyl diphosphate <=> di-trans,poly-cis-Undecaprenyl diphosphate + 8 Diphosphate (R06447, EC 2.5.1.31). Catalysed by undecaprenyl diphosphate synthase: PJ18_04060.
  trans,trans-Farnesyl diphosphate <=> all-trans-Octaprenyl diphosphate. trans,trans-Farnesyl diphosphate + 5 Isopentenyl diphosphate <=> all-trans-Octaprenyl diphosphate + 5 Diphosphate (R09248, EC 2.5.1.90). Catalysed by octaprenyl-diphosphate synthase: PJ18_02690.
  Acyl-carrier protein + Malonyl-CoA <=> Malonyl-[acyl-carrier protein]. Malonyl-CoA + Acyl-carrier protein <=> CoA + Malonyl-[acyl-carrier protein] (R01626, EC 2.3.1.39). Catalysed by [acyl-carrier-protein] S-malonyltransferase: PJ18_00590.
  Acetyl-CoA <=> Malonyl-CoA. ATP + Acetyl-CoA + HCO3- <=> ADP + Orthophosphate + Malonyl-CoA (R00742, EC 6.4.1.2). Catalysed by acetyl-CoA carboxylase, biotin carboxylase subunit: PJ18_06650; acetyl-CoA carboxylase carboxyl transferase subunit alpha: PJ18_02190; acetyl-CoA carboxylase carboxyl transferase subunit beta: PJ18_00645; acetyl-CoA carboxylase biotin carboxyl carrier protein: PJ18_06655.
  Acetate <=> Acetyl-CoA. ATP + Acetate + CoA <=> AMP + Diphosphate + Acetyl-CoA (R00235, EC 6.2.1.1). Catalysed by acetyl-CoA synthetase: PJ18_07790.
  Malonyl-CoA <=> Dodecanoyl-[acyl-carrier protein]. Malonyl-CoA + Acetyl-CoA <=> Dodecanoyl-[acyl-carrier protein] (R11671). Catalysed by 3-oxoacyl-[acyl-carrier protein] reductase: PJ18_02150; enoyl-[acyl-carrier protein] reductase I: PJ18_07155; [acyl-carrier-protein] S-malonyltransferase: PJ18_00590.
  L-Aspartate <=> Oxaloacetate. L-Aspartate + 2-Oxoglutarate <=> Oxaloacetate + L-Glutamate (R00355, EC 2.6.1.1). Catalysed by aspartate aminotransferase: PJ18_03755.
  Oxaloacetate <=> Phosphoenolpyruvate. ATP + Oxaloacetate <=> ADP + Phosphoenolpyruvate + CO2 (R00341, EC 4.1.1.49). Catalysed by phosphoenolpyruvate carboxykinase (ATP): PJ18_04575.
  Pyruvate <=> Phosphoenolpyruvate. ATP + Pyruvate <=> ADP + Phosphoenolpyruvate (R00200, EC 2.7.1.40). Catalysed by pyruvate kinase: PJ18_01905.
  Pyruvate <=> Acetyl-CoA. 2 Reduced ferredoxin + Acetyl-CoA + CO2 + 2 H+ <=> 2 Oxidized ferredoxin + Pyruvate + CoA (R01196, EC 1.2.7.1, 1.2.7.11). Catalysed by 2-oxoglutarate/2-oxoacid ferredoxin oxidoreductase subunit alpha: PJ18_02665; 2-oxoglutarate/2-oxoacid ferredoxin oxidoreductase subunit beta: PJ18_02670; pyruvate-ferredoxin/flavodoxin oxidoreductase: PJ18_07500.
  4-Coumarate <=> 4-Hydroxystyrene. 4-Coumarate <=> 4-Hydroxystyrene + CO2 (R02952, EC 4.1.1.102). Catalysed by flavin prenyltransferase: PJ18_03785.
  L-Tyrosine <=> 3-(4-Hydroxyphenyl)pyruvate. L-Tyrosine + 2-Oxoglutarate <=> 3-(4-Hydroxyphenyl)pyruvate + L-Glutamate (R00734, EC 2.6.1.1, 2.6.1.9). Catalysed by aspartate aminotransferase: PJ18_03755; histidinol-phosphate aminotransferase: PJ18_01520.
  Dimethylallyl diphosphate <=> tRNA containing 6-isopentenyladenosine. Dimethylallyl diphosphate + tRNA adenine <=> Diphosphate + tRNA containing 6-isopentenyladenosine (R01122, EC 2.5.1.75). Catalysed by tRNA dimethylallyltransferase: PJ18_01155.
  Dimethylallyl diphosphate <=> 1-Hydroxy-2-methyl-2-butenyl 4-diphosphate. Dimethylallyl diphosphate + 2 Oxidized ferredoxin + H2O <=> 1-Hydroxy-2-methyl-2-butenyl 4-diphosphate + 2 Reduced ferredoxin + 2 H+ (R08210, EC 1.17.7.4). Catalysed by 4-hydroxy-3-methylbut-2-en-1-yl diphosphate reductase: PJ18_04390.
  Chorismate <=> 3-[(1-Carboxyvinyl)oxy]benzoate. Chorismate <=> 3-[(1-Carboxyvinyl)oxy]benzoate + H2O (R10666, EC 4.2.1.151). Catalysed by chorismate dehydratase: PJ18_06625.
  3-[(1-Carboxyvinyl)oxy]benzoate <=> 6-Amino-6-deoxyfutalosine. S-Adenosyl-L-methionine + 3-[(1-Carboxyvinyl)oxy]benzoate + H2O <=> 6-Amino-6-deoxyfutalosine + L-Methionine + HCO3- (R10667, EC 2.5.1.120). Catalysed by aminodeoxyfutalosine synthase: PJ18_07020.
  6-Amino-6-deoxyfutalosine <=> Dehypoxanthine futalosine. 6-Amino-6-deoxyfutalosine + H2O <=> Dehypoxanthine futalosine + Adenine (R10668, EC 3.2.2.30). Catalysed by adenosylhomocysteine/aminodeoxyfutalosine nucleosidase: PJ18_00595.
  Dehypoxanthine futalosine <=> Cyclic dehypoxanthine futalosine. Dehypoxanthine futalosine + S-Adenosyl-L-methionine <=> Cyclic dehypoxanthine futalosine + 5'-Deoxyadenosine + L-Methionine (R08588, EC 1.21.98.1). Catalysed by cyclic dehypoxanthinyl futalosine synthase: PJ18_02275.
  Cyclic dehypoxanthine futalosine <=> 1,4-Dihydroxy-6-naphthoate. Cyclic dehypoxanthine futalosine <=> 1,4-Dihydroxy-6-naphthoate + Glycerone (R08589, EC 4.1.99.29). Catalysed by 5,8-dihydroxy-2-naphthoate synthase: PJ18_08495.
  6-Amino-6-deoxyfutalosine <=> Futalosine. 6-Amino-6-deoxyfutalosine + H2O <=> Futalosine + Ammonia (R10695, EC 3.5.4.40). Catalysed by aminodeoxyfutalosine deaminase: PJ18_00350.
  2-Oxoglutarate <=> Succinyl-CoA. 2 Reduced ferredoxin + Succinyl-CoA + CO2 + 2 H+ <=> 2 Oxidized ferredoxin + 2-Oxoglutarate + CoA (R01197, EC 1.2.7.11, 1.2.7.3). Catalysed by 2-oxoglutarate/2-oxoacid ferredoxin oxidoreductase subunit alpha: PJ18_02665; 2-oxoglutarate/2-oxoacid ferredoxin oxidoreductase subunit beta: PJ18_02670; 2-oxoglutarate ferredoxin oxidoreductase subunit delta: oorD (PJ18_02660); 2-oxoglutarate ferredoxin oxidoreductase subunit gamma: oorC (PJ18_02675).
  L-Glutamate <=> 2-Oxoglutarate. 2 L-Glutamate + NADP+ <=> L-Glutamine + 2-Oxoglutarate + NADPH + H+ (R00114, EC 1.4.1.13). Catalysed by glutamate synthase (NADPH) large chain: PJ18_00035; glutamate synthase (NADPH) small chain: PJ18_00040.
  L-Glutamate <=> L-Glutamyl 5-phosphate. ATP + L-Glutamate <=> ADP + L-Glutamyl 5-phosphate (R00239, EC 2.7.2.11). Catalysed by glutamate 5-kinase: PJ18_00495.
  L-Glutamate <=> N-Acetyl-L-glutamate. Acetyl-CoA + L-Glutamate <=> CoA + N-Acetyl-L-glutamate (R00259, EC 2.3.1.1). Catalysed by N-acetylglutamate synthase: PJ18_00910.
  Uroporphyrinogen I <=> Coproporphyrinogen I. Uroporphyrinogen I <=> Coproporphyrinogen I + 4 CO2 (R04972, EC 4.1.1.37). Catalysed by uroporphyrinogen decarboxylase: PJ18_06150.
  Heme <=> Biliverdin-IX-delta. Heme + 3 Reduced acceptor + 3 Oxygen <=> Biliverdin-IX-delta + CO + Fe2+ + 3 Acceptor + 3 H2O (R11816, EC 1.14.99.58). Catalysed by heme oxygenase (biliverdin-IX-beta and delta-forming): PJ18_08150.
  3-Phospho-D-glycerate <=> 3-Phospho-D-glyceroyl phosphate. ATP + 3-Phospho-D-glycerate <=> ADP + 3-Phospho-D-glyceroyl phosphate (R01512, EC 2.7.2.3). Catalysed by phosphoglycerate kinase: pgk (PJ18_07165).
  3-Phospho-D-glycerate <=> 3-Phosphonooxypyruvate. 3-Phospho-D-glycerate + NAD+ <=> 3-Phosphonooxypyruvate + NADH + H+ (R01513, EC 1.1.1.95). Catalysed by D-3-phosphoglycerate dehydrogenase / 2-oxoglutarate reductase: PJ18_04375.
  L-Serine <=> Pyruvate. L-Serine <=> Pyruvate + Ammonia (R00220, EC 4.3.1.17, 4.3.1.19). Catalysed by L-serine dehydratase: PJ18_08225; threonine dehydratase: PJ18_04080.
  L-Serine <=> O-Phospho-L-serine. O-Phospho-L-serine + H2O <=> L-Serine + Orthophosphate (R00582, EC 3.1.3.3). Catalysed by phosphoserine phosphatase: PJ18_01355.
  O-Phospho-L-serine <=> 3-Phosphonooxypyruvate. O-Phospho-L-serine + 2-Oxoglutarate <=> 3-Phosphonooxypyruvate + L-Glutamate (R04173, EC 2.6.1.52). Catalysed by phosphoserine aminotransferase: PJ18_01565.
  L-Cystathionine <=> L-Homocysteine. L-Cystathionine + H2O <=> L-Homocysteine + Ammonia + Pyruvate (R01286, EC 4.4.1.13). Catalysed by cysteine-S-conjugate beta-lyase: PJ18_07125.
  2-(2'-Methylthio)ethylmalic acid <=> 3-(2'-Methylthio)ethylmalic acid (R08620, EC 4.2.1.170). Catalysed by 3-isopropylmalate/(R)-2-methylmalate dehydratase large subunit: PJ18_08725.
  2-Oxo-5-methylthiopentanoic acid <=> Homomethionine. 2-Oxo-5-methylthiopentanoic acid + L-Amino acid <=> Homomethionine + 2-Oxo acid (R08622, EC 2.6.1.-). Catalysed by branched-chain amino acid aminotransferase: PJ18_01295.
  L-Homocysteine <=> L-Methionine. 5-Methyltetrahydropteroyltri-L-glutamate + L-Homocysteine <=> Tetrahydropteroyltri-L-glutamate + L-Methionine (R04405, EC 2.1.1.14). Catalysed by 5-methyltetrahydropteroyltriglutamate--homocysteine methyltransferase: PJ18_05935.
  2-Phospho-D-glycerate <=> Phosphoenolpyruvate. 2-Phospho-D-glycerate <=> Phosphoenolpyruvate + H2O (R00658, EC 4.2.1.11). Catalysed by enolase 1/2/3: eno (PJ18_08485).
  2-Phospho-D-glycerate <=> 3-Phospho-D-glycerate (R01518, EC 5.4.2.12). Catalysed by 2,3-bisphosphoglycerate-independent phosphoglycerate mutase: PJ18_02140.
  Ammonia <=> L-Glutamine. L-Glutamine + H2O <=> L-Glutamate + Ammonia (R00256, EC 3.5.1.2, 6.3.5.5). Catalysed by carbamoyl-phosphate synthase large subunit: carB; carbamoyl-phosphate synthase small subunit: PJ18_07590; phosphoribosylformylglycinamidine synthase subunit PurQ / glutaminase: PJ18_02560.
  L-Proline <=> (S)-1-Pyrroline-5-carboxylate. L-Proline + NAD+ <=> (S)-1-Pyrroline-5-carboxylate + NADH + H+ (R01248, EC 1.5.1.2). Catalysed by pyrroline-5-carboxylate reductase: PJ18_05335.
  L-Proline <=> (S)-1-Pyrroline-5-carboxylate. L-Proline + NADP+ <=> (S)-1-Pyrroline-5-carboxylate + NADPH + H+ (R01251, EC 1.5.1.2). Catalysed by pyrroline-5-carboxylate reductase: PJ18_05335.
  L-Proline <=> (S)-1-Pyrroline-5-carboxylate. L-Proline + Quinone <=> (S)-1-Pyrroline-5-carboxylate + Hydroquinone (R01253, EC 1.5.5.2). Catalysed by RHH-type transcriptional regulator, proline utilization regulon repressor / proline dehydrogenase / delta 1-pyrroline-5-carboxylate dehydrogenase: PJ18_07635.
  CDP-diacylglycerol <=> Phosphatidylserine. CDP-diacylglycerol + L-Serine <=> CMP + Phosphatidylserine (R01800, EC 2.7.8.8). Catalysed by CDP-diacylglycerol---serine O-phosphatidyltransferase: PJ18_05525.
  Phosphatidylserine <=> Phosphatidylethanolamine. Phosphatidylserine <=> Phosphatidylethanolamine + CO2 (R02055, EC 4.1.1.65). Catalysed by phosphatidylserine decarboxylase: PJ18_04175, PJ18_05530.
  Phosphatidate <=> CDP-diacylglycerol. CTP + Phosphatidate <=> Diphosphate + CDP-diacylglycerol (R01799, EC 2.7.7.41). Catalysed by phosphatidate cytidylyltransferase: PJ18_06915.
  Phosphatidate <=> 1-Acyl-sn-glycerol 3-phosphate. Phosphatidate + CoA <=> 1-Acyl-sn-glycerol 3-phosphate + Acyl-CoA (R02241, EC 2.3.1.51). Catalysed by 1-acyl-sn-glycerol-3-phosphate acyltransferase: PJ18_02570.
  1,2-Diacyl-sn-glycerol <=> Phosphatidate. ATP + 1,2-Diacyl-sn-glycerol <=> ADP + Phosphatidate (R02240, EC 2.7.1.107). Catalysed by diacylglycerol kinase (ATP): PJ18_00755.
  Phosphatidylcholine <=> (9Z,12Z,15Z)-Octadecatrienoic acid. Phosphatidylcholine + H2O <=> 1-Acyl-sn-glycero-3-phosphocholine + (9Z,12Z,15Z)-Octadecatrienoic acid (R07859, EC 3.1.1.4). Catalysed by phospholipase A1/A2: PJ18_06935.
  Phosphatidylcholine <=> (9Z,12Z,15Z)-Octadecatrienoic acid. Phosphatidylcholine + H2O <=> 2-Acyl-sn-glycero-3-phosphocholine + (9Z,12Z,15Z)-Octadecatrienoic acid (R07860, EC 3.1.1.32). Catalysed by phospholipase A1/A2: PJ18_06935.
  ADP <=> ATP. ATP + NDP <=> ADP + Nucleoside triphosphate (R00331, EC 2.7.4.6). Catalysed by nucleoside-diphosphate kinase: PJ18_01595.
  L-Glutamate 5-semialdehyde <=> L-Glutamyl 5-phosphate. L-Glutamate 5-semialdehyde + Orthophosphate + NADP+ <=> L-Glutamyl 5-phosphate + NADPH + H+ (R03313, EC 1.2.1.41). Catalysed by glutamate-5-semialdehyde dehydrogenase: PJ18_02775.
  N-Acetyl-L-glutamate 5-semialdehyde <=> N-Acetyl-L-glutamate 5-phosphate. N-Acetyl-L-glutamate 5-semialdehyde + Orthophosphate + NADP+ <=> N-Acetyl-L-glutamate 5-phosphate + NADPH + H+ (R03443, EC 1.2.1.38). Catalysed by N-acetyl-gamma-glutamyl-phosphate reductase: argC (PJ18_00915).
  sn-Glycerol 3-phosphate <=> Glycerone phosphate. sn-Glycerol 3-phosphate + NAD+ <=> Glycerone phosphate + NADH + H+ (R00842, EC 1.1.1.94). Catalysed by glycerol-3-phosphate dehydrogenase (NAD(P)+): PJ18_05910.
  sn-Glycerol 3-phosphate <=> Glycerone phosphate. sn-Glycerol 3-phosphate + NADP+ <=> Glycerone phosphate + NADPH + H+ (R00844, EC 1.1.1.94). Catalysed by glycerol-3-phosphate dehydrogenase (NAD(P)+): PJ18_05910.
  sn-Glycerol 3-phosphate <=> 1-Acyl-sn-glycerol 3-phosphate. Acyl phosphate + sn-Glycerol 3-phosphate <=> 1-Acyl-sn-glycerol 3-phosphate + Orthophosphate (R12241, EC 2.3.1.275). Catalysed by acyl phosphate:glycerol-3-phosphate acyltransferase: PJ18_01735.
  D-Ribulose 5-phosphate <=> D-Xylulose 5-phosphate (R01529, EC 5.1.3.1). Catalysed by ribulose-phosphate 3-epimerase: PJ18_02220.
  2-Polyprenyl-6-methoxy-1,4-benzoquinone <=> 2-Polyprenyl-3-methyl-6-methoxy-1,4-benzoquinone. 2-Polyprenyl-6-methoxy-1,4-benzoquinone + S-Adenosyl-L-methionine <=> 2-Polyprenyl-3-methyl-6-methoxy-1,4-benzoquinone + S-Adenosyl-L-homocysteine (R08774). Catalysed by demethylmenaquinone methyltransferase / 2-methoxy-6-polyprenyl-1,4-benzoquinol methylase: PJ18_01555.
  D-Fructose 1,6-bisphosphate <=> Glycerone phosphate + D-Glyceraldehyde 3-phosphate (R01068, EC 4.1.2.13). Catalysed by fructose-bisphosphate aldolase, class II: PJ18_02985.
  D-Glyceraldehyde 3-phosphate <=> Glycerone phosphate (R01015, EC 5.3.1.1). Catalysed by triosephosphate isomerase (TIM): PJ18_07160.
  D-Glyceraldehyde 3-phosphate <=> 3-Phospho-D-glyceroyl phosphate. D-Glyceraldehyde 3-phosphate + Orthophosphate + NAD+ <=> 3-Phospho-D-glyceroyl phosphate + NADH + H+ (R01061, EC 1.2.1.12). Catalysed by glyceraldehyde 3-phosphate dehydrogenase (phosphorylating): PJ18_07170.
  D-Glyceraldehyde 3-phosphate + D-Fructose 6-phosphate <=> D-Erythrose 4-phosphate + D-Xylulose 5-phosphate. D-Fructose 6-phosphate + D-Glyceraldehyde 3-phosphate <=> D-Erythrose 4-phosphate + D-Xylulose 5-phosphate (R01067, EC 2.2.1.1). Catalysed by transketolase: PJ18_08330.
  D-Glyceraldehyde 3-phosphate + Sedoheptulose 7-phosphate <=> D-Xylulose 5-phosphate + D-Ribose 5-phosphate. Sedoheptulose 7-phosphate + D-Glyceraldehyde 3-phosphate <=> D-Ribose 5-phosphate + D-Xylulose 5-phosphate (R01641, EC 2.2.1.1). Catalysed by transketolase: PJ18_08330.
  D-Ribose 5-phosphate <=> 5-Phospho-alpha-D-ribose 1-diphosphate. ATP + D-Ribose 5-phosphate <=> AMP + 5-Phospho-alpha-D-ribose 1-diphosphate (R01049, EC 2.7.6.1). Catalysed by ribose-phosphate pyrophosphokinase: PJ18_04505.
  D-Ribose 5-phosphate <=> D-Ribulose 5-phosphate (R01056, EC 5.3.1.6). Catalysed by ribose 5-phosphate isomerase B: PJ18_04540.
  D-Glyceraldehyde 3-phosphate + Sedoheptulose 7-phosphate <=> D-Erythrose 4-phosphate + D-Fructose 6-phosphate. Sedoheptulose 7-phosphate + D-Glyceraldehyde 3-phosphate <=> D-Erythrose 4-phosphate + D-Fructose 6-phosphate (R08575, EC 2.2.1.2). Catalysed by transaldolase: PJ18_01350.
  D-Fructose 6-phosphate <=> D-Fructose 1,6-bisphosphate. D-Fructose 1,6-bisphosphate + H2O <=> D-Fructose 6-phosphate + Orthophosphate (R00762, EC 3.1.3.11). Catalysed by fructose-1,6-bisphosphatase I: PJ18_04140.
  Indole <=> L-Tryptophan. L-Serine + Indole <=> L-Tryptophan + H2O (R00674, EC 4.2.1.20). Catalysed by tryptophan synthase alpha chain: PJ18_01695; tryptophan synthase beta chain: PJ18_01690.
  L-Arginine <=> Agmatine. L-Arginine <=> Agmatine + CO2 (R00566, EC 4.1.1.19). Catalysed by arginine decarboxylase: PJ18_03765.
  Agmatine <=> N-Carbamoylputrescine. Agmatine + H2O <=> N-Carbamoylputrescine + Ammonia (R01416, EC 3.5.3.12). Catalysed by agmatine deiminase: PJ18_04700.
  Agmatine <=> N1-[(S)-3-amino-3-carboxypropyl]agmatine. N1-[(S)-3-amino-3-carboxypropyl]agmatine + NADP+ + H2O <=> Agmatine + L-Aspartate 4-semialdehyde + NADPH + H+ (R13291, EC 1.5.1.55). Catalysed by carboxyaminopropylagmatine dehydrogenase: PJ18_01125.
  N1-[(S)-3-amino-3-carboxypropyl]agmatine <=> N1-(3-Aminopropyl)agmatine. N1-[(S)-3-amino-3-carboxypropyl]agmatine <=> N1-(3-Aminopropyl)agmatine + CO2 (R13284, EC 4.1.1.127). Catalysed by carboxyaminopropylagmatine decarboxylase: PJ18_07695.
  Prephenate <=> 3-(4-Hydroxyphenyl)pyruvate. Prephenate + NAD+ <=> 3-(4-Hydroxyphenyl)pyruvate + CO2 + NADH + H+ (R01728, EC 1.3.1.12). Catalysed by prephenate dehydrogenase: PJ18_00660.
  Isocitrate <=> Oxalosuccinate. Isocitrate + NADP+ <=> Oxalosuccinate + NADPH + H+ (R01899, EC 1.1.1.42). Catalysed by isocitrate dehydrogenase: PJ18_02640.
  Oxalosuccinate <=> 2-Oxoglutarate. Oxalosuccinate <=> 2-Oxoglutarate + CO2 (R00268, EC 1.1.1.42). Catalysed by isocitrate dehydrogenase: PJ18_02640.
  (S)-Malate <=> Oxaloacetate. (S)-Malate + Quinone <=> Oxaloacetate + Hydroquinone (R00361, EC 1.1.5.4). Catalysed by malate dehydrogenase (quinone): PJ18_01910.
  (S)-Malate <=> Fumarate. (S)-Malate <=> Fumarate + H2O (R01082, EC 4.2.1.2). Catalysed by fumarate hydratase, class II: fumC (PJ18_07000).
  D-Glucose 1-phosphate <=> alpha-D-Glucose 6-phosphate (R00959, EC 5.4.2.2). Catalysed by phosphomannomutase / phosphoglucomutase: PJ18_07190.
  alpha-D-Glucose 6-phosphate <=> beta-D-Glucose 6-phosphate (R02739, EC 5.3.1.9). Catalysed by glucose-6-phosphate isomerase: PJ18_07780.
  alpha-D-Glucose 6-phosphate <=> beta-D-Fructose 6-phosphate (R02740, EC 5.3.1.9). Catalysed by glucose-6-phosphate isomerase: PJ18_07780.
  alpha-D-Glucose 6-phosphate <=> D-Fructose 6-phosphate (R13199, EC 5.3.1.9). Catalysed by glucose-6-phosphate isomerase: PJ18_07780.
  D-Glucose 1-phosphate <=> D-Glucose 6-phosphate (R08639, EC 5.4.2.2). Catalysed by phosphomannomutase / phosphoglucomutase: PJ18_07190.
  D-Glucose 6-phosphate <=> D-Fructose 6-phosphate (R00771, EC 5.3.1.9). Catalysed by glucose-6-phosphate isomerase: PJ18_07780.
  1D-myo-Inositol 3-phosphate <=> myo-Inositol. 1D-myo-Inositol 3-phosphate + H2O <=> myo-Inositol + Orthophosphate (R01187, EC 3.1.3.25). Catalysed by myo-inositol-1(or 4)-monophosphatase: PJ18_00650.
  Succinate <=> Succinyl-CoA. ATP + Succinate + CoA <=> ADP + Orthophosphate + Succinyl-CoA (R00405, EC 6.2.1.5). Catalysed by succinyl-CoA synthetase alpha subunit: PJ18_02655; succinyl-CoA synthetase beta subunit: sucC (PJ18_02650).
  Succinate <=> Fumarate. Quinone + Succinate <=> Hydroquinone + Fumarate (R02164, EC 1.3.5.1). Catalysed by succinate dehydrogenase flavoprotein subunit: PJ18_01990; succinate dehydrogenase iron-sulfur subunit: PJ18_02165; succinate dehydrogenase cytochrome b subunit: PJ18_02170; succinate dehydrogenase iron-sulfur subunit: frdB (PJ18_01995); succinate dehydrogenase subunit C: PJ18_01985.
  L-Threonine <=> 2-Oxobutanoate. L-Threonine <=> 2-Oxobutanoate + Ammonia (R00996, EC 4.3.1.19). Catalysed by threonine dehydratase: PJ18_04080.
  Fe-coproporphyrin III <=> Coproporphyrin III. Fe-coproporphyrin III + 2 H+ <=> Coproporphyrin III + Fe2+ (R11329, EC 4.99.1.9). Catalysed by protoporphyrin/coproporphyrin ferrochelatase: PJ18_02505.
  Aminofructose 6-phosphate <=> Iminoerythrose 4-phosphate. Aminofructose 6-phosphate + D-Ribose 5-phosphate <=> Iminoerythrose 4-phosphate + Sedoheptulose 7-phosphate (R06590, EC 2.2.1.1). Catalysed by transketolase: PJ18_08330.
  AMP <=> ADP. ATP + AMP <=> 2 ADP (R00127, EC 2.7.4.3). Catalysed by adenylate kinase: PJ18_03185.
  IMP <=> 1-(5'-Phosphoribosyl)-5-formamido-4-imidazolecarboxamide. IMP + H2O <=> 1-(5'-Phosphoribosyl)-5-formamido-4-imidazolecarboxamide (R01127, EC 3.5.4.10). Catalysed by phosphoribosylaminoimidazolecarboxamide formyltransferase / IMP cyclohydrolase: PJ18_04720.
  IMP <=> Xanthosine 5'-phosphate. IMP + NAD+ + H2O <=> Xanthosine 5'-phosphate + NADH + H+ (R01130, EC 1.1.1.205). Catalysed by IMP dehydrogenase: PJ18_05240.
  Xanthosine 5'-phosphate <=> Xanthine. Xanthosine 5'-phosphate + Diphosphate <=> Xanthine + 5-Phospho-alpha-D-ribose 1-diphosphate (R02142, EC 2.4.2.22). Catalysed by xanthine phosphoribosyltransferase: PJ18_07030.
  Xanthosine 5'-phosphate <=> Xanthosine. Xanthosine 5'-phosphate + H2O <=> Xanthosine + Orthophosphate (R02719, EC 3.1.3.5). Catalysed by 5'/3'-nucleotidase: PJ18_01400.
  L-Asparagine <=> L-Aspartate. L-Asparagine + H2O <=> L-Aspartate + Ammonia (R00485, EC 3.5.1.1). Catalysed by L-asparaginase: PJ18_00140.
  Sulfate <=> Adenylyl sulfate. ATP + Sulfate <=> Diphosphate + Adenylyl sulfate (R00529, EC 2.7.7.4). Catalysed by sulfate adenylyltransferase: PJ18_08130.
  (S)-Lactate <=> Pyruvate. (S)-Lactate + NAD+ <=> Pyruvate + NADH + H+ (R00703, EC 1.1.1.27). Catalysed by L-lactate dehydrogenase: PJ18_05765.
  Ethanol <=> Acetaldehyde. Ethanol + NADP+ <=> Acetaldehyde + NADPH + H+ (R00746, EC 1.1.1.2). Catalysed by alcohol dehydrogenase (NADP+): PJ18_07845.
  5-Phosphoribosylamine <=> 5-Phospho-alpha-D-ribose 1-diphosphate. 5-Phosphoribosylamine + Diphosphate + L-Glutamate <=> L-Glutamine + 5-Phospho-alpha-D-ribose 1-diphosphate + H2O (R01072, EC 2.4.2.14). Catalysed by amidophosphoribosyltransferase: PJ18_01005.
  L-Leucine <=> 4-Methyl-2-oxopentanoate. L-Leucine + 2-Oxoglutarate <=> 4-Methyl-2-oxopentanoate + L-Glutamate (R01090, EC 2.6.1.42). Catalysed by branched-chain amino acid aminotransferase: PJ18_01295.
  Apo-[acyl-carrier protein] <=> Acyl-carrier protein. CoA + Apo-[acyl-carrier protein] <=> Adenosine 3',5'-bisphosphate + Acyl-carrier protein (R01625, EC 2.7.8.7). Catalysed by holo-[acyl-carrier protein] synthase: PJ18_07200.
  N-Acetylornithine <=> N-Acetyl-L-glutamate 5-semialdehyde. N-Acetylornithine + 2-Oxoglutarate <=> N-Acetyl-L-glutamate 5-semialdehyde + L-Glutamate (R02283, EC 2.6.1.11). Catalysed by acetylornithine/N-succinyldiaminopimelate aminotransferase: PJ18_00900.
  5-Phosphoribosylamine <=> 5'-Phosphoribosylglycinamide. ATP + 5-Phosphoribosylamine + Glycine <=> ADP + Orthophosphate + 5'-Phosphoribosylglycinamide (R04144, EC 6.3.4.13). Catalysed by phosphoribosylamine---glycine ligase: PJ18_06185.
  5'-Phosphoribosylglycinamide <=> 5'-Phosphoribosyl-N-formylglycinamide. 10-Formyltetrahydrofolate + 5'-Phosphoribosylglycinamide <=> Tetrahydrofolate + 5'-Phosphoribosyl-N-formylglycinamide (R04325, EC 2.1.2.2). Catalysed by phosphoribosylglycinamide formyltransferase 1: PJ18_01050.
  5'-Phosphoribosyl-N-formylglycinamide <=> 2-(Formamido)-N1-(5'-phosphoribosyl)acetamidine. ATP + 5'-Phosphoribosyl-N-formylglycinamide + L-Glutamine + H2O <=> ADP + Orthophosphate + 2-(Formamido)-N1-(5'-phosphoribosyl)acetamidine + L-Glutamate (R04463, EC 6.3.5.3). Catalysed by phosphoribosylformylglycinamidine synthase subunit PurS: PJ18_02555; phosphoribosylformylglycinamidine synthase subunit PurQ / glutaminase: PJ18_02560; phosphoribosylformylglycinamidine synthase subunit PurL: PJ18_04730.
  2-(Formamido)-N1-(5'-phosphoribosyl)acetamidine <=> Aminoimidazole ribotide. ATP + 2-(Formamido)-N1-(5'-phosphoribosyl)acetamidine <=> ADP + Orthophosphate + Aminoimidazole ribotide (R04208, EC 6.3.3.1). Catalysed by phosphoribosylformylglycinamidine cyclo-ligase: PJ18_07750.
  5-Carboxyamino-1-(5-phospho-D-ribosyl)imidazole <=> 1-(5-Phospho-D-ribosyl)-5-amino-4-imidazolecarboxylate (R07405, EC 5.4.99.18). Catalysed by 5-(carboxyamino)imidazole ribonucleotide mutase: PJ18_03470.
  1-(5-Phospho-D-ribosyl)-5-amino-4-imidazolecarboxylate <=> 1-(5'-Phosphoribosyl)-5-amino-4-(N-succinocarboxamide)-imidazole. ATP + 1-(5-Phospho-D-ribosyl)-5-amino-4-imidazolecarboxylate + L-Aspartate <=> ADP + Orthophosphate + 1-(5'-Phosphoribosyl)-5-amino-4-(N-succinocarboxamide)-imidazole (R04591, EC 6.3.2.6). Catalysed by phosphoribosylaminoimidazole-succinocarboxamide synthase: PJ18_02550.
  1-(5'-Phosphoribosyl)-5-amino-4-(N-succinocarboxamide)-imidazole <=> 1-(5'-Phosphoribosyl)-5-amino-4-imidazolecarboxamide. 1-(5'-Phosphoribosyl)-5-amino-4-(N-succinocarboxamide)-imidazole <=> Fumarate + 1-(5'-Phosphoribosyl)-5-amino-4-imidazolecarboxamide (R04559, EC 4.3.2.2). Catalysed by adenylosuccinate lyase: PJ18_00110.
  1-(5'-Phosphoribosyl)-5-amino-4-imidazolecarboxamide <=> 1-(5'-Phosphoribosyl)-5-formamido-4-imidazolecarboxamide. 10-Formyltetrahydrofolate + 1-(5'-Phosphoribosyl)-5-amino-4-imidazolecarboxamide <=> Tetrahydrofolate + 1-(5'-Phosphoribosyl)-5-formamido-4-imidazolecarboxamide (R04560, EC 2.1.2.3). Catalysed by phosphoribosylaminoimidazolecarboxamide formyltransferase / IMP cyclohydrolase: PJ18_04720.
  2-Octaprenyl-6-methoxy-1,4-benzoquinone <=> 2-Octaprenyl-3-methyl-6-methoxy-1,4-benzoquinone. 2-Octaprenyl-6-methoxy-1,4-benzoquinone + S-Adenosyl-L-methionine <=> 2-Octaprenyl-3-methyl-6-methoxy-1,4-benzoquinone + S-Adenosyl-L-homocysteine (R04990). Catalysed by demethylmenaquinone methyltransferase / 2-methoxy-6-polyprenyl-1,4-benzoquinol methylase: PJ18_01555.
  UDP-glucose <=> D-Glucose 1-phosphate. UTP + D-Glucose 1-phosphate <=> Diphosphate + UDP-glucose (R00289, EC 2.7.7.9). Catalysed by UTP--glucose-1-phosphate uridylyltransferase: PJ18_07785.

## Other genes on the map
  PJ18_01580: phosphate acyltransferase [K03621; EC 2.3.1.274]
  PJ18_04690: carbon-nitrogen hydrolase [K12251; EC 3.5.1.53]

## Modules complete in this genome
  Valine/isoleucine biosynthesis, pyruvate => valine / 2-oxobutanoate => isoleucine (M00019)
  Cysteine biosynthesis, serine => cysteine (M00021)
  Shikimate pathway, phosphoenolpyruvate + erythrose-4P => chorismate (M00022)
  Tryptophan biosynthesis, chorismate => tryptophan (M00023)
  Histidine biosynthesis, PRPP => histidine (M00026)
  Threonine biosynthesis, aspartate => homoserine => threonine (M00018)
  Heme biosynthesis, plants and bacteria, glutamate => heme (M00121)
  Leucine biosynthesis, 2-oxoisovalerate => 2-oxoisocaproate (M00432)
